sucrose degradation II (sucrose synthase) in an organism or community that the file does not name
Subsystem of filtered-Reactions.tbl (DriesClose/Validation-PaRMMoSaHN), a genome-scale metabolic model of an organism or community that the file does not name. It holds 10 reactions and 6 genes.

reaction | equation | compartment | EC | gene rule | PMID
rxn00213_c0: UTP:alpha-D-glucose-1-phosphate uridylyltransferase | UTP + Glucose-1-phosphate ⇌ PPi + UDP-glucose | cytosol | 2.7.7.64, 2.7.7.9 | HFBJIN_06170 or HFBJIN_08905 or HFBJIN_23445 | -
rxn00704_c0: alpha-D-Glucose 1-phosphate 1,6-phosphomutase | Glucose-1-phosphate ⇌ D-glucose-6-phosphate | cytosol | 5.4.2.2, 2.7.5.1 | HFBJIN_05355 | -
rxn00558_c0: D-glucose-6-phosphate aldose-ketose-isomerase | D-glucose-6-phosphate ⇌ D-fructose-6-phosphate | cytosol | 5.3.1.9 | HFBJIN_01820 | -
rxn02380_c0: beta-D-Glucose 6-phosphate ketol-isomerase | beta-D-Glucose 6-phosphate ⇌ D-fructose-6-phosphate | cytosol | 5.3.1.9 | HFBJIN_01820 | -
rxn01977_c0: alpha-D-Glucose 6-phosphate ketol-isomerase | D-glucose-6-phosphate ⇌ beta-D-Glucose 6-phosphate | cytosol | 5.3.1.9 | HFBJIN_01820 | -
rxn12204_c0: alpha-D-glucose 1,6-phosphomutase | Glucose-1-phosphate ⇌ beta-D-Glucose 6-phosphate | cytosol | 5.4.2.2, 2.7.5.1 | HFBJIN_05355 | -
rxn00778_c0: D-Ribose 1,5-phosphomutase | Ribose 1-phosphate ⇌ ribose-5-phosphate | cytosol | 5.4.2.7, 2.7.5.6 | HFBJIN_05355 or HFBJIN_16230 | -
rxn02379_c0: alpha-D-Hexose 1-phosphate 1,6-phosphomutase | alpha-D-Hexose 1-phosphate ⇌ alpha-D-Hexose 6-phosphate | cytosol | 5.4.2.2, 2.7.5.1 | HFBJIN_05355 | -
rxn15115_c0: D-Ribose 1,5-phosphomutase | Ribose 1-phosphate ⇌ alpha-D-Ribose 5-phosphate | cytosol | 5.4.2.7, 2.7.5.6 | HFBJIN_05355 or HFBJIN_16230 | -
rxn15364_c0: alpha-D-Glucose 6-phosphate ketol-isomerase | 6-O-phosphonato-alpha-D-glucopyranose ⇌ 6-O-phosphonato-beta-D-fructofuranose | cytosol | 5.3.1.9 | HFBJIN_01820 | -

Genes: HFBJIN_06170, HFBJIN_08905, HFBJIN_23445, HFBJIN_01820, HFBJIN_05355, HFBJIN_16230